KBase model GCF_000500935.1: Lipopolysaccharide Biosynthesis / Recycling
Organism: Spiroplasma apis B31
10 reactions.
The model file names no subsystems; reactions are grouped by the subsystem or pathway that their identifiers have in BiGG, VMH, KEGG or MetaCyc, so a group may be only a fragment of its pathway.

- ATP + heptosyl-heptosyl-kdo2-lipidA => ADP + 4 H+ + phospho-heptosyl-heptosyl-kdo2-lipidA in the cytosol. LPS heptose kinase I (LPS core synthesis), no gene assigned.
- ADP-L-glycero-D-manno-heptose + phospho-heptosyl-heptosyl-kdo2-lipidA => ADP + heptosyl-phospho-heptosyl-heptosyl-kdo2-lipidA in the cytosol. heptosyltransferase III (LPS core synthesis), no gene assigned.
- ATP + heptosyl-phospho-heptosyl-heptosyl-kdo2-lipidA => ADP + H+ + phospho-heptosyl-phospho-heptosyl-heptosyl-kdo2-lipidA in the cytosol. LPS heptose kinase II (LPS core synthesis), no gene assigned.
- CMP-KDO + phospho-heptosyl-phospho-heptosyl-heptosyl-kdo2-lipidA => CMP + H+ + kdo-phospho-heptosyl-phospho-heptosyl-heptosyl-kdo2-lipidA in the cytosol. 3-deoxy-D-manno-octulosonic acid transferase III (LPS core biosynthesis), no gene assigned.
- 4 H+ + dTDP-rhamnose + kdo-phospho-heptosyl-phospho-heptosyl-heptosyl-kdo2-lipidA => dTDP + inner core oligosaccharide lipid A in the cytosol. rhamnosyltransferase I (LPS core biosynthesis), no gene assigned.
- UDP-glucose + inner core oligosaccharide lipid A => UDP + 4 H+ + glucosyl-inner core oligosaccharide lipid A in the cytosol. glucosyltransferase I (LPS core synthesis), no gene assigned.
- UDP-glucose + glucosyl-inner core oligosaccharide lipid A => UDP + galactosyl-glucosyl-inner core oligosaccharide lipid A in the cytosol. galactosyltransferase I (LPS core synthesis), no gene assigned.
- UDP-glucose + galactosyl-glucosyl-inner core oligosaccharide lipid A => UDP + glucosyl-galactosyl-glucosyl-inner core oligosaccharide lipid A in the cytosol. glucosyltransferase II (LPS core synthesis), no gene assigned.
- UDP-glucose + glucosyl-galactosyl-glucosyl-inner core oligosaccharide lipid A => UDP + glucosyl-glucosyl-galactosyl-glucosyl-inner core oligosaccharide lipid A in the cytosol. glucosyltransferase III (LPS core synthesis), no gene assigned.
- ADP-L-glycero-D-manno-heptose + glucosyl-glucosyl-galactosyl-glucosyl-inner core oligosaccharide lipid A => ADP + core oligosaccharide lipid A in the cytosol. heptosyltransferase IV (LPS core synthesis), no gene assigned.